Staphylococcus aureus subsp. aureus N315 SEED model (ModelSEED/ProjectNotebooks): Serine Biosynthesis
Organism: Staphylococcus aureus subsp. aureus N315
3 reactions and 3 genes.

- NAD + 3-Phosphoglycerate <-> NADH + H+ + 3-Phosphonooxypyruvate in the cytosol. 3-Phospho-D-glycerate:NAD+ 2-oxidoreductase (EC 1.1.1.95), encoded by peg.1596.
- 2-Oxoglutarate + phosphoserine <-> L-Glutamate + 3-Phosphonooxypyruvate in the cytosol. 3-Phosphoserine:2-oxoglutarate aminotransferase (EC 2.6.1.52), encoded by peg.1595.
- H2O + phosphoserine -> Phosphate + L-Serine + H+ in the cytosol. L-O-Phosphoserine phosphohydrolase (EC 3.1.3.3), encoded by peg.1597.